Pathway: Nucleotide metabolism - Mesorhizobium sp. 8
KEGG pathway mesr01232
Organism: Mesorhizobium sp. 8 (Prokaryotes > Bacteria > Alphaproteobacteria > Mesorhizobium)
Derived from the reference map by orthology, which does not show that the pathway is active here.
Only part of this genome's gene assignments is listed here.
Class: Pathway map

Adenine ribonucleotide degradation, AMP => Urate (module M00958, complete in this genome)
1) AMP => IMP. Reaction R00181.
2) IMP => Inosine. IMP + H2O <=> Inosine + Orthophosphate (R01126, EC 3.1.3.5). Catalysed by 5'/3'-nucleotidase: surE (FGU64_01055).
3) From the substrate of step 1: AMP => Adenosine. AMP + H2O <=> Adenosine + Orthophosphate (R00183, EC 3.1.3.5). Catalysed by 5'/3'-nucleotidase: surE.
4) Adenosine => Inosine. Adenosine + H2O <=> Inosine + Ammonia (R01560, EC 3.5.4.4). Catalysed by purine-nucleoside/S-methyl-5'-thioadenosine phosphorylase / adenosine deaminase: pgeF (FGU64_07270).
5) Inosine <=> Hypoxanthine. Inosine + Orthophosphate <=> Hypoxanthine + alpha-D-Ribose 1-phosphate (R01863, EC 2.4.2.1). Catalysed by purine-nucleoside/S-methyl-5'-thioadenosine phosphorylase / adenosine deaminase: pgeF.
6) Hypoxanthine => Xanthine. Hypoxanthine + NAD+ + H2O <=> Xanthine + NADH + H+ (R01768, EC 1.17.1.4). Catalysed by xanthine dehydrogenase YagR molybdenum-binding subunit: FGU64_19725; xanthine dehydrogenase small subunit: xdhA (FGU64_17275); xanthine dehydrogenase large subunit: xdhB (FGU64_17280); xanthine dehydrogenase YagT iron-sulfur-binding subunit: FGU64_19715.
7) Xanthine => Urate. Xanthine + NAD+ + H2O <=> Urate + NADH + H+ (R02103, EC 1.17.1.4). Catalysed by xanthine dehydrogenase YagR molybdenum-binding subunit: FGU64_19725; xanthine dehydrogenase small subunit: xdhA; xanthine dehydrogenase large subunit: xdhB; xanthine dehydrogenase YagT iron-sulfur-binding subunit: FGU64_19715.

Guanine ribonucleotide biosynthesis, IMP => GDP,GTP (module M00050, partly present)
1) IMP => Xanthosine 5'-phosphate. IMP + NAD+ + H2O <=> Xanthosine 5'-phosphate + NADH + H+ (R01130, EC 1.1.1.205). Catalysed by IMP dehydrogenase: guaB (FGU64_03205).
2) Xanthosine 5'-phosphate => GMP. ATP + Xanthosine 5'-phosphate + Ammonia <=> AMP + Diphosphate + GMP (R01230, EC 6.3.5.2). Catalysed by GMP synthase (glutamine-hydrolysing): guaA (FGU64_20805). Alternatively: ATP + Xanthosine 5'-phosphate + L-Glutamine + H2O <=> AMP + Diphosphate + GMP + L-Glutamate (R01231, EC 6.3.5.2). Catalysed by GMP synthase (glutamine-hydrolysing): guaA.
3) GMP <=> GDP. Reaction R00332.
4) GDP <=> GTP. Reaction R00330.

Guanine ribonucleotide degradation, GMP => Urate (module M00959, partly present)
1) GMP => Guanosine. GMP + H2O <=> Guanosine + Orthophosphate (R01227, EC 3.1.3.5). Catalysed by 5'/3'-nucleotidase: surE.
2) Guanosine <=> Guanine. Guanosine + Orthophosphate <=> Guanine + alpha-D-Ribose 1-phosphate (R02147, EC 2.4.2.1). Catalysed by purine-nucleoside/S-methyl-5'-thioadenosine phosphorylase / adenosine deaminase: pgeF.
3) Guanine => Xanthine. Reaction R01676.
4) Xanthine => Urate. Reaction R02103 (FGU64_19725, xdhA, xdhB, FGU64_19715), as in step 7 of module M00958.

Further reactions
* dUMP => dTMP. dUMP + 5,10-Methylenetetrahydrofolate <=> Dihydrofolate + dTMP (R02101, EC 2.1.1.45). Catalysed by thymidylate synthase: FGU64_05995.
* UMP <=> UDP. ATP + UMP <=> ADP + UDP (R00158, EC 2.7.4.22). Catalysed by uridylate kinase: FGU64_03910.
* AMP => Adenine. AMP + H2O <=> Adenine + D-Ribose 5-phosphate (R00182, EC 3.2.2.4). Catalysed by AMP nucleosidase: FGU64_23120.
* Adenine => Hypoxanthine. Adenine + H2O <=> Hypoxanthine + Ammonia (R01244, EC 3.5.4.2). Catalysed by adenine deaminase: ade (FGU64_01700).
* Hypoxanthine => IMP. IMP + Diphosphate <=> Hypoxanthine + 5-Phospho-alpha-D-ribose 1-diphosphate (R01132, EC 2.4.2.8). Catalysed by hypoxanthine phosphoribosyltransferase: hpt (FGU64_12350).
* dGMP => Deoxyguanosine. dGMP + H2O <=> Deoxyguanosine + Orthophosphate (R01968, EC 3.1.3.5). Catalysed by 5'/3'-nucleotidase: surE.
* Guanine => GMP. GMP + Diphosphate <=> Guanine + 5-Phospho-alpha-D-ribose 1-diphosphate (R01229, EC 2.4.2.8). Catalysed by hypoxanthine phosphoribosyltransferase: hpt.
* Cytosine => Uracil. Cytosine + H2O <=> Uracil + Ammonia (R00974, EC 3.5.4.1). Catalysed by cytosine/creatinine deaminase: FGU64_05455.
* Uracil => UMP. UMP + Diphosphate <=> Uracil + 5-Phospho-alpha-D-ribose 1-diphosphate (R00966, EC 2.4.2.9). Catalysed by uracil phosphoribosyltransferase: FGU64_09525.
* UMP => Uridine. UMP + H2O <=> Uridine + Orthophosphate (R00963, EC 3.1.3.5). Catalysed by 5'/3'-nucleotidase: surE.
* CMP => Cytidine. CMP + H2O <=> Cytidine + Orthophosphate (R00511, EC 3.1.3.5). Catalysed by 5'/3'-nucleotidase: surE.
* CMP <=> CDP. ATP + CMP <=> ADP + CDP (R00512, EC 2.7.4.25). Catalysed by CMP/dCMP kinase: FGU64_14735.
* Cytidine => Uridine. Cytidine + H2O <=> Uridine + Ammonia (R01878, EC 3.5.4.5). Catalysed by cytidine deaminase: cdd (FGU64_09555).
* dUMP => Deoxyuridine. dUMP + H2O <=> Deoxyuridine + Orthophosphate (R02102, EC 3.1.3.5). Catalysed by 5'/3'-nucleotidase: surE.
* Deoxyuridine => dUMP. ATP + Deoxyuridine <=> ADP + dUMP (R02099, EC 2.7.1.21). Catalysed by thymidine kinase: FGU64_07510.
* dCMP => Deoxycytidine. dCMP + H2O <=> Deoxycytidine + Orthophosphate (R01664, EC 3.1.3.5). Catalysed by 5'/3'-nucleotidase: surE.
* dCMP <=> dCDP. ATP + dCMP <=> ADP + dCDP (R01665, EC 2.7.4.25). Catalysed by CMP/dCMP kinase: FGU64_14735.
* Deoxycytidine => Deoxyuridine. Deoxycytidine + H2O <=> Deoxyuridine + Ammonia (R02485, EC 3.5.4.5). Catalysed by cytidine deaminase: cdd.
* dTMP => Thymidine. dTMP + H2O <=> Thymidine + Orthophosphate (R01569, EC 3.1.3.5). Catalysed by 5'/3'-nucleotidase: surE.
* Thymidine => dTMP. ATP + Thymidine <=> ADP + dTMP (R01567, EC 2.7.1.21). Catalysed by thymidine kinase: FGU64_07510.
* Thymidine <=> Thymine. Thymidine + Orthophosphate <=> Thymine + 2-Deoxy-D-ribose 1-phosphate (R01570, EC 2.4.2.4). Catalysed by thymidine phosphorylase: deoA (FGU64_09545).
* dTTP => dTMP. dTTP + H2O <=> dTMP + Diphosphate (R11323, EC 3.6.1.9). Catalysed by nucleoside triphosphate diphosphatase: mazG (FGU64_03660).
* Adenosine <=> Adenine. Adenosine + Orthophosphate <=> Adenine + alpha-D-Ribose 1-phosphate (R01561, EC 2.4.2.1). Catalysed by purine-nucleoside/S-methyl-5'-thioadenosine phosphorylase / adenosine deaminase: pgeF.
* Xanthine => Xanthosine 5'-phosphate. Xanthosine 5'-phosphate + Diphosphate <=> Xanthine + 5-Phospho-alpha-D-ribose 1-diphosphate (R02142, EC 2.4.2.8). Catalysed by hypoxanthine phosphoribosyltransferase: hpt.
* Xanthosine 5'-phosphate => Xanthosine. Xanthosine 5'-phosphate + H2O <=> Xanthosine + Orthophosphate (R02719, EC 3.1.3.5). Catalysed by 5'/3'-nucleotidase: surE.
* ATP => AMP. ATP + H2O <=> AMP + Diphosphate (R00087, EC 3.6.1.9). Catalysed by nucleoside triphosphate diphosphatase: mazG.
* GTP => GMP. GTP + H2O <=> GMP + Diphosphate (R00426, EC 3.6.1.9). Catalysed by nucleoside triphosphate diphosphatase: mazG.
* UTP => UMP. UTP + H2O <=> UMP + Diphosphate (R00662, EC 3.6.1.9). Catalysed by nucleoside triphosphate diphosphatase: mazG.
* CTP => CMP. CTP + H2O <=> CMP + Diphosphate (R00515, EC 3.6.1.9). Catalysed by nucleoside triphosphate diphosphatase: mazG.
* XTP => Xanthosine 5'-phosphate. XTP + H2O <=> Xanthosine 5'-phosphate + Diphosphate (R02720, EC 3.6.1.66). Catalysed by XTP/dITP diphosphohydrolase: rdgB (FGU64_17655).
* dITP => 2'-Deoxyinosine 5'-phosphate. dITP + H2O <=> 2'-Deoxyinosine 5'-phosphate + Diphosphate (R03531, EC 3.6.1.66). Catalysed by XTP/dITP diphosphohydrolase: rdgB.
* 2'-Deoxyinosine 5'-phosphate => Deoxyinosine. 2'-Deoxyinosine 5'-phosphate + H2O <=> Deoxyinosine + Orthophosphate (R12958, EC 3.1.3.5). Catalysed by 5'/3'-nucleotidase: surE.
* dAMP => Deoxyadenosine. dAMP + H2O <=> Deoxyadenosine + Orthophosphate (R02088, EC 3.1.3.5). Catalysed by 5'/3'-nucleotidase: surE.

Modules complete in this genome
* Adenine ribonucleotide degradation, AMP => Urate (M00958)
